Lahtvee2016 - Automatically generated model for S. cerevisiae - etoh60_3 (BioModels MODEL1511100008): Transport, extracellular
Organism: Saccharomyces cerevisiae
88 reactions.

reaction | equation | compartment | EC | gene rule | PMID
r1366: General amino acid permease AGP1 | L-glutamate [extracellular] <-> L-glutamate [cytosol] | several | - | - | -
AGP1_10_OLD: General amino acid permease AGP1 | L-tyrosine [extracellular] + H(+) [extracellular] <-> L-tyrosine [cytosol] | several | - | - | -
AGP1_11_OLD: General amino acid permease AGP1 | L-valine [extracellular] + H(+) [extracellular] <-> L-valine [cytosol] | several | - | - | -
AGP1_12_OLD: General amino acid permease AGP1 | L-serine [extracellular] + H(+) [extracellular] <-> L-serine [cytosol] | several | - | - | -
AGP1_13_OLD: General amino acid permease AGP1 | L-threonine [extracellular] + H(+) [extracellular] <-> L-threonine [cytosol] | several | - | - | -
AGP1_2_OLD: General amino acid permease AGP1 | L-alanine [extracellular] + H(+) [extracellular] <-> L-alanine [cytosol] | several | - | - | -
AGP1_3_OLD: General amino acid permease AGP1 | L-asparagine [extracellular] + H(+) [extracellular] <-> L-asparagine [cytosol] | several | - | - | -
AGP1_4_OLD: General amino acid permease AGP1 | L-glutamine [extracellular] + H(+) [extracellular] <-> L-glutamine [cytosol] | several | - | - | -
AGP1_5_OLD: General amino acid permease AGP1 | L-histidine [extracellular] + H(+) [extracellular] <-> L-histidine [cytosol] | several | - | - | -
AGP1_6_OLD: General amino acid permease AGP1 | L-isoleucine [extracellular] + H(+) [extracellular] <-> L-isoleucine [cytosol] | several | - | - | -
AGP1_7_OLD: General amino acid permease AGP1 | L-leucine [extracellular] + H(+) [extracellular] <-> L-leucine [cytosol] | several | - | - | -
AGP1_8_OLD: General amino acid permease AGP1 | L-methionine [extracellular] + H(+) [extracellular] <-> L-methionine [cytosol] | several | - | - | -
AGP1_9_OLD: General amino acid permease AGP1 | L-phenylalanine [extracellular] + H(+) [extracellular] <-> L-phenylalanine [cytosol] | several | - | - | -
AGP3_2_OLD: General amino acid permease AGP3 | L-aspartate [extracellular] + H(+) [extracellular] <-> L-aspartate [cytosol] | several | - | - | -
ALP1_OLD: Basic amino-acid permease | L-arginine [extracellular] + H(+) [extracellular] <-> L-arginine [cytosol] | several | - | - | -
BAP2_1_OLD: Leu/Val/Ile amino-acid permease | L-cysteine [extracellular] + H(+) [extracellular] <-> L-cysteine [cytosol] | several | - | - | -
BAP2_6_OLD: Leu/Val/Ile amino-acid permease | L-tryptophan [extracellular] + H(+) [extracellular] <-> L-tryptophan [cytosol] | several | - | - | -
CAN1_2_OLD: Arginine permease | L-ornithine [extracellular] + H(+) [extracellular] <-> L-ornithine [cytosol] | several | - | - | -
DIP5_5_OLD: Dicarboxylic amino acid permease | glycine [extracellular] + H(+) [extracellular] <-> glycine [cytosol] | several | - | - | -
FCY2_1_OLD: Purine-cytosine permease FCY2 | cytosine [extracellular] + H(+) [extracellular] -> cytosine [cytosol] | several | - | - | -
FCY2_2_OLD: Purine-cytosine permease FCY2 | adenine [extracellular] + H(+) [extracellular] -> adenine [cytosol] | several | - | - | -
FCY2_3_OLD: Purine-cytosine permease FCY2 | guanine [extracellular] + H(+) [extracellular] <-> guanine [cytosol] | several | - | - | -
r1344: Glycerol uptake/efflux facilitator protein | glycerol [extracellular] <-> glycerol [cytosol] | several | - | - | -
FUR4_OLD: Uracil permease | uracil [extracellular] + H(+) [extracellular] -> uracil [cytosol] | several | - | - | -
r0001: Galactose transporter | alpha-D-glucose [extracellular] -> alpha-D-glucose [cytosol] | several | - | - | -
GAL2_2_OLD: Galactose transporter | D-galactose [extracellular] -> D-galactose [cytosol] | several | - | - | -
GAP1_14_OLD: General amino-acid permease GAP1 | L-proline [extracellular] + H(+) [extracellular] <-> L-proline [cytosol] | several | - | - | -
GAP1_20_OLD: General amino-acid permease GAP1 | L-lysine [extracellular] + H(+) [extracellular] <-> L-lysine [cytosol] | several | - | - | -
HNM1_OLD: Choline transport protein | choline [extracellular] + H(+) [extracellular] -> choline [cytosol] | several | - | - | -
HXT1_2_OLD: Low-affinity glucose transporter HXT1 | D-fructose [extracellular] -> D-fructose [cytosol] | several | - | - | -
HXT1_3_OLD: Low-affinity glucose transporter HXT1 | alpha-D-mannose [extracellular] -> alpha-D-mannose [cytosol] | several | - | - | -
ITR1_OLD: Myo-inositol transporter 1 | myo-inositol [extracellular] + H(+) [extracellular] -> myo-inositol [cytosol] | several | - | - | -
JEN1_1_OLD: Carboxylic acid transporter protein homolog | (R)-lactate [extracellular] + H(+) [extracellular] <-> (R)-lactate [cytosol] | several | - | - | -
JEN1_2_OLD: Carboxylic acid transporter protein homolog | pyruvate [extracellular] + H(+) [extracellular] <-> pyruvate [cytosol] | several | - | - | -
MAL11_OLD: General alpha-glucoside permease | maltose [extracellular] + H(+) [extracellular] -> maltose [cytosol] | several | - | - | -
MAL31_OLD: Maltose permease MAL31 | malate [extracellular] + H(+) [extracellular] <-> malate [cytosol] | several | - | - | -
U155__OLD: a-ketoglutarate/malate translocator, extracellular | malate [extracellular] + 2-oxoglutarate [cytosol] <-> malate [cytosol] + 2-oxoglutarate [extracellular] | several | - | - | -
U213__OLD: Transport of a-ketoglutarate, extracellular | 2-oxoglutarate [extracellular] + H(+) [extracellular] <-> 2-oxoglutarate [cytosol] | several | - | - | -
r1317: Ammonium transporter MEP1 | NH3 [extracellular] <-> NH3 [cytosol] | several | - | - | -
PHO84_OLD: Inorganic phosphate transporter | phosphate [extracellular] + H(+) [extracellular] <-> phosphate [cytosol] | several | - | - | -
PMA1_OLD: Plasma membrane ATPase 1 | ATP [cytosol] + H2O [cytosol] -> ADP [cytosol] + phosphate [cytosol] + H(+) [extracellular] | several | 3.6.3.6 | - | -
SAM3_OLD: S-adenosylmethionine permease SAM3 | S-adenosyl-L-methionine [extracellular] + H(+) [extracellular] -> S-adenosyl-L-methionine [cytosol] | several | - | - | -
SUL1_OLD: Sulfate permease 1 | sulfate [extracellular] -> sulfate [cytosol] | several | - | - | -
U164__OLD: Transport of melibiose, extracellular | melibiose [extracellular] + H(+) [extracellular] -> melibiose [cytosol] | several | - | - | -
U167__OLD: Transport of ribose, extracellular | D-ribose [extracellular] + H(+) [extracellular] -> D-ribose [cytosol] | several | - | - | -
U168__OLD: Transport of trehalose, extracellular | alpha,alpha-trehalose [extracellular] + H(+) [extracellular] -> alpha,alpha-trehalose [cytosol] | several | - | - | -
r1338: Transport of D-xylose, extracellular | D-xylose [extracellular] <-> D-xylose [cytosol] | several | - | - | -
U171__OLD: Transport of putrescine, extracellular | putrescine [extracellular] + H(+) [extracellular] -> putrescine [cytosol] | several | - | - | -
U172__OLD: Transport of spermidine, extracellular | spermidine [extracellular] + H(+) [extracellular] -> spermidine [cytosol] | several | - | - | -
U174__OLD: Transport of adenosine, extracellular | adenosine [extracellular] + H(+) [extracellular] -> adenosine [cytosol] | several | - | - | -
U175__OLD: Transport of guanosine, extracellular | guanosine [extracellular] + H(+) [extracellular] -> guanosine [cytosol] | several | - | - | -
U176__OLD: Transport of cytidine, extracellular | cytidine [extracellular] + H(+) [extracellular] -> cytidine [cytosol] | several | - | - | -
U177__OLD: Transport of inosine, extracellular | inosine [extracellular] + H(+) [extracellular] -> inosine [cytosol] | several | - | - | -
U178__OLD: Transport of xanthosine, extracellular | xanthosine [extracellular] + H(+) [extracellular] -> xanthosine [cytosol] | several | - | - | -
U179__OLD: Transport of thymidine, extracellular | thymidine [extracellular] + H(+) [extracellular] -> thymidine [cytosol] | several | - | - | -
U180__OLD: Transport of deoxyinosine, extracellular | deoxyinosine [extracellular] + H(+) [extracellular] -> deoxyinosine [cytosol] | several | - | - | -
U181__OLD: Transport of deoxyguanosine, extracellular | deoxyguanosine [extracellular] + H(+) [extracellular] -> deoxyguanosine [cytosol] | several | - | - | -
U182__OLD: Transport of deoxyadenosine, extracellular | deoxyadenosine [extracellular] + H(+) [extracellular] -> deoxyadenosine [cytosol] | several | - | - | -
U183__OLD: Transport of deoxycytidine, extracellular | deoxycytidine [extracellular] + H(+) [extracellular] -> deoxycytidine [cytosol] | several | - | - | -
U184__OLD: Transport of deoxyuridine, extracellular | deoxyuridine [extracellular] + H(+) [extracellular] -> deoxyuridine [cytosol] | several | - | - | -
U201__OLD: Transport of hypoxanthine, extracellular | hypoxanthine [extracellular] + H(+) [extracellular] <-> hypoxanthine [cytosol] | several | - | - | -
r1415: Transport of xanthine, extracellular | xanthine [extracellular] <-> xanthine [cytosol] | several | - | - | -
r1427: Transport of formate, extracellular | formate [extracellular] <-> formate [cytosol] | several | - | - | -
r1426: Transport of ethanol, extracellular | ethanol [extracellular] <-> ethanol [cytosol] | several | - | - | -
U205__OLD: Transport of succinate, extracellular | succinate [extracellular] + H(+) [extracellular] <-> succinate [cytosol] | several | - | - | -
U206__OLD: Transport of citrate, extracellular | citrate [extracellular] + H(+) [extracellular] <-> citrate [cytosol] | several | - | - | -
U207__OLD: Transport of dicarboxylates, extracellular | fumarate [extracellular] + H(+) [extracellular] <-> fumarate [cytosol] | several | - | - | -
U208__OLD: Transport of fatty acids, extracellular | myristic acid [extracellular] -> myristic acid [cytosol] | several | - | - | -
U2081__OLD: Transport of fatty acids, extracellular | tetradecanoyl-9-ene acid [extracellular] -> tetradecanoyl-9-ene acid [cytosol] | several | - | - | -
U209__OLD: Transport of fatty acids, extracellular | palmitic acid [extracellular] -> palmitic acid [cytosol] | several | - | - | -
U210__OLD: Transport of fatty acids, extracellular | hexadecanoyl-9-ene acid [extracellular] -> hexadecanoyl-9-ene acid [cytosol] | several | - | - | -
U211__OLD: Transport of fatty acids, extracellular | stearic acid [extracellular] -> stearic acid [cytosol] | several | - | - | -
U212__OLD: Transport of fatty acids, extracellular | octadecanoyl-9-ene acid [extracellular] -> oleic acid [cytosol] | several | - | - | -
U214__OLD: ATP drain flux for constant maintanence requirements | ATP + H2O -> ADP + phosphate | cytosol | - | - | -
U216__OLD: Transport of acetaldehyde, extracellular | acetaldehyde [extracellular] <-> acetaldehyde [cytosol] | several | - | - | -
U218__OLD: Transport of adenosine 3',5'-bisphosphate, extracellular | adenosine 3',5'-bisphosphate [extracellular] <-> adenosine 3',5'-bisphosphate [cytosol] | several | - | - | -
U219__OLD: Transport of dTTP, extracellular | dTTP [extracellular] <-> dTTP [cytosol] | several | - | - | -
U220__OLD: Transport of thymine, extracellular | thymine [extracellular] <-> thymine [cytosol] + H(+) [extracellular] | several | - | - | -
U221__OLD: Transport of D-glucosamine 6-phosphate, extracellular | D-glucosamine 6-phosphate [extracellular] <-> D-glucosamine 6-phosphate [cytosol] | several | - | - | -
U222__OLD: Transport of 8-amino-7-oxononanoate, extracellular | 8-amino-7-oxononanoate [extracellular] + H(+) [extracellular] <-> 8-amino-7-oxononanoate [cytosol] | several | - | - | -
U223__OLD: Transport of 7,8-diaminononanoate, extracellular | 7,8-diaminononanoate [extracellular] + H(+) [extracellular] <-> 7,8-diaminononanoate [cytosol] | several | - | - | -
r1441: Transport of oxygen, extracellular | O2 [extracellular] <-> O2 [cytosol] | several | - | - | -
r1424: Transport of carbon dioxide, extracellular | CO2 [extracellular] <-> CO2 [cytosol] | several | - | - | -
Uc12__OLD: Fatty acid permease | lauric acid [extracellular] -> lauric acid [cytosol] | several | - | - | -
VHT1_OLD: H(+)/biotin symporter | biotin [extracellular] + H(+) [extracellular] <-> biotin [cytosol] | several | - | - | -
r1428: Transport of H2O, extracellular | H2O [extracellular] <-> H2O [cytosol] | several | - | - | -
THI7_OLD: Thiamine transporter | thiamin [extracellular] + H(+) [extracellular] -> thiamin [cytosol] | several | - | - | -
U229__OLD: Transport of riboflavin, extracellular | riboflavin [extracellular] + H(+) [extracellular] -> riboflavin [cytosol] | several | - | - | -